Cardiolipin Biosynthesis CL(i-13:0/i-12:0/a-25:0/i-18:0) (SMP0056986, PW057907)

Organism: Homo sapiens
Category: Disease

Summary:
Cardiolipin (CL) is an important component of the inner mitochondrial membrane where it constitutes about 20% of the total lipid composition. It is essential for the optimal function of numerous enzymes that are involved in mitochondrial energy metabolism. (Wikipedia) Cardiolipin biosynthesis occurs mainly in the mitochondria, but there also exists an alternative synthesis route for CDP-diacylglycerol that takes place in the endoplasmic reticulum. This second route may supplement this pathway. All membrane-localized enzymes are coloured dark green in the image. First, dihydroxyacetone phosphate (or glycerone phosphate) from glycolysis is used by the cytosolic enzyme glycerol-3-phosphate dehydrogenase [NAD(+)] to synthesize sn-glycerol 3-phosphate. Second, the mitochondrial outer membrane enzyme glycerol-3-phosphate acyltransferase esterifies an acyl-group to the sn-1 position of sn-glycerol 3-phosphate to form 1-acyl-sn-glycerol 3-phosphate (lysophosphatidic acid or LPA). Third, the enzyme 1-acyl-sn-glycerol-3-phosphate acyltransferase converts LPA into phosphatidic acid (PA or 1,2-diacyl-sn-glycerol 3-phosphate) by esterifying an acyl-group to the sn-2 position of the glycerol backbone. PA is then transferred to the inner mitochondrial membrane to continue cardiolipin synthesis. Fourth, magnesium-dependent phosphatidate cytidylyltransferase catalyzes the conversion of PA into CDP-diacylglycerol. Fifth, CDP-diacylglycerol--glycerol-3-phosphate 3-phosphatidyltransferase synthesizes phosphatidylglycerophosphate (PGP). Sixth, phosphatidylglycerophosphatase and protein-tyrosine phosphatase dephosphorylates PGP to form phosphatidylglycerol (PG). Last, cardiolipin synthase catalyzes the synthesis of cardiolipin by transferring a phosphatidyl group from a second CDP-diacylglycerol to PG. It requires a divalent metal cation cofactor. Newly synthesized cardiolipins undergo remodeling, a process carried out by the enzyme tafazzin. A mutated tafazzin gene disrupts this post-synthetic remodeling and causes Barth syndrome (BTHS), an X-linked human disease (PMID: 16973164). BTHS patients seem to lack acyl specificity and consequently, many potential cardiolipin species can exist (PMID: 16226238).

Proteins:
Phosphatidate cytidylyltransferase 2 (CDS2, O95674); Cardiolipin synthase (CRLS1, Q9UJA2); CDP-diacylglycerol--glycerol-3-phosphate 3-phosphatidyltransferase, mitochondrial (PGS1, Q32NB8); Glycerol-3-phosphate acyltransferase 1, mitochondrial (GPAM, Q9HCL2); Glycerol-3-phosphate dehydrogenase [NAD(+)], cytoplasmic (GPD1, P21695); Phosphatidylglycerophosphatase and protein-tyrosine phosphatase 1 (PTPMT1, Q8WUK0); 1-acyl-sn-glycerol-3-phosphate acyltransferase epsilon (AGPAT5, Q9NUQ2)

Metabolites:
CDP-DG(a-25:0/i-18:0); CDP-DG(i-13:0/i-12:0); CL(i-13:0/i-12:0/a-25:0/i-18:0); Coenzyme A; Cytidine monophosphate; Cytidine triphosphate; Dihydroxyacetone phosphate; Glycerol 3-phosphate; Hydrogen Ion; Isododecanoyl-CoA; Isotridecanoyl-CoA; LPA(i-13:0/0:0); NAD; NADH; PA(i-13:0/i-12:0); PG(i-13:0/i-12:0); PGP(i-13:0/i-12:0); Phosphate; Pyrophosphate; Water

Reactions:
1. NADH + Dihydroxyacetone phosphate + Hydrogen Ion => NAD + Glycerol 3-phosphate; enzyme: Glycerol-3-phosphate dehydrogenase [NAD(+)], cytoplasmic (GPD1)
2. Isotridecanoyl-CoA + Glycerol 3-phosphate => Coenzyme A + LPA(i-13:0/0:0); enzyme: Glycerol-3-phosphate acyltransferase 1, mitochondrial (GPAM)
3. LPA(i-13:0/0:0) + Isododecanoyl-CoA => Coenzyme A + PA(i-13:0/i-12:0); enzyme: 1-acyl-sn-glycerol-3-phosphate acyltransferase epsilon (AGPAT5)
4. Cytidine triphosphate + PA(i-13:0/i-12:0) => CDP-DG(i-13:0/i-12:0) + Pyrophosphate; enzyme: Phosphatidate cytidylyltransferase 2 (CDS2); EC 2.7.7.41
5. CDP-DG(i-13:0/i-12:0) + Glycerol 3-phosphate => Cytidine monophosphate + PGP(i-13:0/i-12:0); enzyme: CDP-diacylglycerol--glycerol-3-phosphate 3-phosphatidyltransferase, mitochondrial (PGS1); EC 2.7.8.5
6. Water + PGP(i-13:0/i-12:0) => PG(i-13:0/i-12:0) + Phosphate; enzyme: Phosphatidylglycerophosphatase and protein-tyrosine phosphatase 1 (PTPMT1)
7. CDP-DG(a-25:0/i-18:0) + PG(i-13:0/i-12:0) => Cytidine monophosphate + CL(i-13:0/i-12:0/a-25:0/i-18:0); enzyme: Cardiolipin synthase (CRLS1)

Linked pathways:
Glycolysis via Dihydroxyacetone phosphate

References:
PMID 16678169, PMID 21173190, PMID 22409430, PMID 18238778, PMID 16460752, PMID 24549054, PMID 7772607, PMID 14702039, PMID 17974005